# Fatty acid metabolism - Streptococcus macedonicus
KEGG pathway smn01212
Organism: Streptococcus macedonicus (Prokaryotes > Bacteria > Bacilli > Streptococcus)
Projected from a reference pathway through KEGG orthologs, so not all of it need apply to this organism.
Class: Pathway map

Fatty acid biosynthesis, elongation (module M00083, complete in this genome)
(1) Acetyl-[acyl-carrier protein] + Malonyl-[acyl-carrier protein] => Acetoacetyl-[acp]. Acetyl-[acyl-carrier protein] + Malonyl-[acyl-carrier protein] <=> Acetoacetyl-[acp] + CO2 + Acyl-carrier protein (R04355, EC 2.3.1.179). Catalysed by 3-oxoacyl-[acyl-carrier-protein] synthase II: fabF (SMA_0368).
(2) Acetoacetyl-[acp] => (3R)-3-Hydroxybutanoyl-[acyl-carrier protein]. (3R)-3-Hydroxybutanoyl-[acyl-carrier protein] + NADP+ <=> Acetoacetyl-[acp] + NADPH + H+ (R04533, EC 1.1.1.100). Catalysed by 3-oxoacyl-[acyl-carrier protein] reductase: fabG (SMA_0367), SMA_1635.
(3) (3R)-3-Hydroxybutanoyl-[acyl-carrier protein] => But-2-enoyl-[acyl-carrier protein]. (3R)-3-Hydroxybutanoyl-[acyl-carrier protein] <=> But-2-enoyl-[acyl-carrier protein] + H2O (R04428, EC 4.2.1.59). Catalysed by 3-hydroxyacyl-[acyl-carrier-protein] dehydratase: fabZ (SMA_0370).
(4) But-2-enoyl-[acyl-carrier protein] => Butyryl-[acp]. Butyryl-[acp] + NAD+ <=> But-2-enoyl-[acyl-carrier protein] + NADH + H+ (R04429, EC 1.3.1.9). Catalysed by enoyl-[acyl-carrier protein] reductase II: SMA_0365.
(5) Butyryl-[acp] + Malonyl-[acyl-carrier protein] => 3-Oxohexanoyl-[acp]. Butyryl-[acp] + Malonyl-[acyl-carrier protein] <=> 3-Oxohexanoyl-[acp] + CO2 + Acyl-carrier protein (R04952, EC 2.3.1.179). Catalysed by 3-oxoacyl-[acyl-carrier-protein] synthase II: fabF.
(6) 3-Oxohexanoyl-[acp] => (3R)-3-Hydroxyhexanoyl-[acyl-carrier protein]. (3R)-3-Hydroxyhexanoyl-[acyl-carrier protein] + NADP+ <=> 3-Oxohexanoyl-[acp] + NADPH + H+ (R04953, EC 1.1.1.100). Catalysed by 3-oxoacyl-[acyl-carrier protein] reductase: fabG, SMA_1635.
(7) (3R)-3-Hydroxyhexanoyl-[acyl-carrier protein] => trans-Hex-2-enoyl-[acp]. (3R)-3-Hydroxyhexanoyl-[acyl-carrier protein] <=> trans-Hex-2-enoyl-[acp] + H2O (R04954, EC 4.2.1.59). Catalysed by 3-hydroxyacyl-[acyl-carrier-protein] dehydratase: fabZ.
(8) trans-Hex-2-enoyl-[acp] => Hexanoyl-[acp]. Hexanoyl-[acp] + NAD+ <=> trans-Hex-2-enoyl-[acp] + NADH + H+ (R04955, EC 1.3.1.9). Catalysed by enoyl-[acyl-carrier protein] reductase II: SMA_0365.
(9) Hexanoyl-[acp] + Malonyl-[acyl-carrier protein] => 3-Oxooctanoyl-[acp]. Hexanoyl-[acp] + Malonyl-[acyl-carrier protein] <=> 3-Oxooctanoyl-[acp] + CO2 + Acyl-carrier protein (R04957, EC 2.3.1.179). Catalysed by 3-oxoacyl-[acyl-carrier-protein] synthase II: fabF.
(10) 3-Oxooctanoyl-[acp] => (3R)-3-Hydroxyoctanoyl-[acyl-carrier protein]. (3R)-3-Hydroxyoctanoyl-[acyl-carrier protein] + NADP+ <=> 3-Oxooctanoyl-[acp] + NADPH + H+ (R04536, EC 1.1.1.100). Catalysed by 3-oxoacyl-[acyl-carrier protein] reductase: fabG, SMA_1635.
(11) (3R)-3-Hydroxyoctanoyl-[acyl-carrier protein] => trans-Oct-2-enoyl-[acp]. (3R)-3-Hydroxyoctanoyl-[acyl-carrier protein] <=> trans-Oct-2-enoyl-[acp] + H2O (R04537, EC 4.2.1.59). Catalysed by 3-hydroxyacyl-[acyl-carrier-protein] dehydratase: fabZ.
(12) trans-Oct-2-enoyl-[acp] => Octanoyl-[acp]. Octanoyl-[acp] + NAD+ <=> trans-Oct-2-enoyl-[acp] + NADH + H+ (R04958, EC 1.3.1.9). Catalysed by enoyl-[acyl-carrier protein] reductase II: SMA_0365.
(13) Octanoyl-[acp] + Malonyl-[acyl-carrier protein] => 3-Oxodecanoyl-[acp]. Octanoyl-[acp] + Malonyl-[acyl-carrier protein] <=> 3-Oxodecanoyl-[acp] + CO2 + Acyl-carrier protein (R04960, EC 2.3.1.179). Catalysed by 3-oxoacyl-[acyl-carrier-protein] synthase II: fabF.
(14) 3-Oxodecanoyl-[acp] => (3R)-3-Hydroxydecanoyl-[acyl-carrier protein]. (3R)-3-Hydroxydecanoyl-[acyl-carrier protein] + NADP+ <=> 3-Oxodecanoyl-[acp] + NADPH (R04534, EC 1.1.1.100). Catalysed by 3-oxoacyl-[acyl-carrier protein] reductase: fabG, SMA_1635.
(15) (3R)-3-Hydroxydecanoyl-[acyl-carrier protein] => trans-Dec-2-enoyl-[acp]. (3R)-3-Hydroxydecanoyl-[acyl-carrier protein] <=> trans-Dec-2-enoyl-[acp] + H2O (R04535, EC 4.2.1.59). Catalysed by 3-hydroxyacyl-[acyl-carrier-protein] dehydratase: fabZ.
(16) trans-Dec-2-enoyl-[acp] => Decanoyl-[acp]. Decanoyl-[acp] + NAD+ <=> trans-Dec-2-enoyl-[acp] + NADH + H+ (R04961, EC 1.3.1.9). Catalysed by enoyl-[acyl-carrier protein] reductase II: SMA_0365.
(17) Decanoyl-[acp] + Malonyl-[acyl-carrier protein] => 3-Oxododecanoyl-[acp]. Decanoyl-[acp] + Malonyl-[acyl-carrier protein] <=> 3-Oxododecanoyl-[acp] + CO2 + Acyl-carrier protein (R04963, EC 2.3.1.179). Catalysed by 3-oxoacyl-[acyl-carrier-protein] synthase II: fabF.
(18) 3-Oxododecanoyl-[acp] => (3R)-3-Hydroxydodecanoyl-[acyl-carrier protein]. (3R)-3-Hydroxydodecanoyl-[acyl-carrier protein] + NADP+ <=> 3-Oxododecanoyl-[acp] + NADPH + H+ (R04964, EC 1.1.1.100). Catalysed by 3-oxoacyl-[acyl-carrier protein] reductase: fabG, SMA_1635.
(19) (3R)-3-Hydroxydodecanoyl-[acyl-carrier protein] => trans-Dodec-2-enoyl-[acp]. (3R)-3-Hydroxydodecanoyl-[acyl-carrier protein] <=> trans-Dodec-2-enoyl-[acp] + H2O (R04965, EC 4.2.1.59). Catalysed by 3-hydroxyacyl-[acyl-carrier-protein] dehydratase: fabZ.
(20) trans-Dodec-2-enoyl-[acp] => Dodecanoyl-[acyl-carrier protein]. Dodecanoyl-[acyl-carrier protein] + NAD+ <=> trans-Dodec-2-enoyl-[acp] + NADH + H+ (R04724, EC 1.3.1.9). Catalysed by enoyl-[acyl-carrier protein] reductase II: SMA_0365.
(21) Dodecanoyl-[acyl-carrier protein] + Malonyl-[acyl-carrier protein] => 3-Oxotetradecanoyl-[acp]. Dodecanoyl-[acyl-carrier protein] + Malonyl-[acyl-carrier protein] <=> 3-Oxotetradecanoyl-[acp] + CO2 + Acyl-carrier protein (R04726, EC 2.3.1.179). Catalysed by 3-oxoacyl-[acyl-carrier-protein] synthase II: fabF.
(22) 3-Oxotetradecanoyl-[acp] => (3R)-3-Hydroxytetradecanoyl-[acyl-carrier protein]. (3R)-3-Hydroxytetradecanoyl-[acyl-carrier protein] + NADP+ <=> 3-Oxotetradecanoyl-[acp] + NADPH + H+ (R04566, EC 1.1.1.100). Catalysed by 3-oxoacyl-[acyl-carrier protein] reductase: fabG, SMA_1635.
(23) (3R)-3-Hydroxytetradecanoyl-[acyl-carrier protein] => trans-Tetradec-2-enoyl-[acp]. (3R)-3-Hydroxytetradecanoyl-[acyl-carrier protein] <=> trans-Tetradec-2-enoyl-[acp] + H2O (R04568, EC 4.2.1.59). Catalysed by 3-hydroxyacyl-[acyl-carrier-protein] dehydratase: fabZ.
(24) trans-Tetradec-2-enoyl-[acp] => Tetradecanoyl-[acp]. Tetradecanoyl-[acp] + NAD+ <=> trans-Tetradec-2-enoyl-[acp] + NADH + H+ (R04966, EC 1.3.1.9). Catalysed by enoyl-[acyl-carrier protein] reductase II: SMA_0365.
(25) Tetradecanoyl-[acp] + Malonyl-[acyl-carrier protein] => 3-Oxohexadecanoyl-[acp]. Tetradecanoyl-[acp] + Malonyl-[acyl-carrier protein] <=> 3-Oxohexadecanoyl-[acp] + CO2 + Acyl-carrier protein (R04968, EC 2.3.1.179). Catalysed by 3-oxoacyl-[acyl-carrier-protein] synthase II: fabF.
(26) 3-Oxohexadecanoyl-[acp] => (3R)-3-Hydroxypalmitoyl-[acyl-carrier protein]. (3R)-3-Hydroxypalmitoyl-[acyl-carrier protein] + NADP+ <=> 3-Oxohexadecanoyl-[acp] + NADPH + H+ (R04543, EC 1.1.1.100). Catalysed by 3-oxoacyl-[acyl-carrier protein] reductase: fabG, SMA_1635.
(27) (3R)-3-Hydroxypalmitoyl-[acyl-carrier protein] => trans-Hexadec-2-enoyl-[acp]. (3R)-3-Hydroxypalmitoyl-[acyl-carrier protein] <=> trans-Hexadec-2-enoyl-[acp] + H2O (R04544, EC 4.2.1.59). Catalysed by 3-hydroxyacyl-[acyl-carrier-protein] dehydratase: fabZ.
(28) trans-Hexadec-2-enoyl-[acp] => Hexadecanoyl-[acp]. Hexadecanoyl-[acp] + NAD+ <=> trans-Hexadec-2-enoyl-[acp] + NADH + H+ (R04969, EC 1.3.1.9). Catalysed by enoyl-[acyl-carrier protein] reductase II: SMA_0365.

Fatty acid biosynthesis, initiation (module M00082, complete in this genome)
(1) Acetyl-CoA => Malonyl-CoA. ATP + Acetyl-CoA + HCO3- <=> ADP + Orthophosphate + Malonyl-CoA (R00742, EC 6.4.1.2). Catalysed by acetyl-CoA carboxylase, biotin carboxylase subunit: accC (SMA_0371); acetyl-CoA carboxylase carboxyl transferase subunit alpha: accA (SMA_0373); acetyl-CoA carboxylase carboxyl transferase subunit beta: accD (SMA_0372); acetyl-CoA carboxylase biotin carboxyl carrier protein: accB (SMA_0369).
(2) Malonyl-CoA => Malonyl-[acyl-carrier protein]. Malonyl-CoA + Acyl-carrier protein <=> CoA + Malonyl-[acyl-carrier protein] (R01626, EC 2.3.1.39). Catalysed by [acyl-carrier-protein] S-malonyltransferase: fabD (SMA_0366).
(3) From the substrate of step 1: Acetyl-CoA => Acetyl-[acyl-carrier protein]. Reaction R01624. No gene is listed for this step.
(4) Acetyl-[acyl-carrier protein] + Malonyl-[acyl-carrier protein] => Acetoacetyl-[acp]. Reaction R04355 (fabF), as in step 1 of module M00083.
- Alternative to steps 3-4: Acetyl-CoA + Malonyl-[acyl-carrier protein] => Acetoacetyl-[acp]. Acetyl-CoA + Malonyl-[acyl-carrier protein] <=> Acetoacetyl-[acp] + CoA + CO2 (R10707, EC 2.3.1.180). Catalysed by 3-oxoacyl-[acyl-carrier-protein] synthase III: fabH (SMA_0363).

Further reactions
- Hexadecanoyl-[acp] => 3-Oxostearoyl-[acp]. Hexadecanoyl-[acp] + Malonyl-[acyl-carrier protein] <=> 3-Oxostearoyl-[acp] + Acyl-carrier protein + CO2 (R07762, EC 2.3.1.179). Catalysed by 3-oxoacyl-[acyl-carrier-protein] synthase II: fabF.
- 3-Oxostearoyl-[acp] => (3R)-3-Hydroxyoctadecanoyl-[acyl-carrier protein]. 3-Oxostearoyl-[acp] + NADPH + H+ <=> (3R)-3-Hydroxyoctadecanoyl-[acyl-carrier protein] + NADP+ (R07763, EC 1.1.1.100). Catalysed by 3-oxoacyl-[acyl-carrier protein] reductase: fabG, SMA_1635.
- (3R)-3-Hydroxyoctadecanoyl-[acyl-carrier protein] => (2E)-Octadecenoyl-[acp]. (3R)-3-Hydroxyoctadecanoyl-[acyl-carrier protein] <=> (2E)-Octadecenoyl-[acp] + H2O (R07764, EC 2.3.1.-, 4.2.1.-). Catalysed by 3-hydroxyacyl-[acyl-carrier-protein] dehydratase: fabZ.
- (2E)-Octadecenoyl-[acp] => Octadecanoyl-[acyl-carrier protein]. (2E)-Octadecenoyl-[acp] + NADH + H+ <=> Octadecanoyl-[acyl-carrier protein] + NAD+ (R07765, EC 1.3.1.9). Catalysed by enoyl-[acyl-carrier protein] reductase II: SMA_0365.

Modules complete in this genome
- Fatty acid biosynthesis, initiation (M00082)
- Fatty acid biosynthesis, elongation (M00083)
